One subsystem of Lactobacillus pentosus strain SLC13 (Tjmoutinho/Lactobacillus), a genome-scale metabolic model of Lactiplantibacillus pentosus: 16 reactions and 16 genes.
The model file names no subsystems; reactions are grouped by the subsystem or pathway that their identifiers have in BiGG, VMH, KEGG or MetaCyc, so a group may be only a fragment of its pathway.

reaction | equation | compartment | EC | gene rule | PMID
ATP:shikimate 3-phosphotransferase | ATP + Shikimate <-> ADP + H+ + 3-phosphoshikimate | cytosol | 2.7.1.71 | 1589_._15_._peg_._3227 | -
Phosphoenolpyruvate:3-phosphoshikimate 5-O-(1-carboxyvinyl)-transferase | Phosphoenolpyruvate + 3-phosphoshikimate -> Phosphate + 5-O--1-Carboxyvinyl-3-phosphoshikimate | cytosol | 2.5.1.19 | - | -
5-O-(1-Carboxyvinyl)-3-phosphoshikimate phosphate-lyase (chorismate-forming) | 5-O--1-Carboxyvinyl-3-phosphoshikimate -> Phosphate + Chorismate | cytosol | 4.2.3.5 | 1589_._15_._peg_._3223 | -
Chorismate pyruvate-lyase (amino-accepting) | L-Glutamine + Chorismate -> Pyruvate + L-Glutamate + H+ + Anthranilate | cytosol | 4.1.3.27 | 1589_._15_._peg_._187 | -
N-(5-Phospho-D-ribosyl)anthranilate:pyrophosphate phosphoribosyl-transferase | Anthranilate + PRPP -> PPi + H+ + N-5-phosphoribosyl-anthranilate | cytosol | 2.4.2.18 | 1589_._15_._peg_._185 | -
N-(5-Phospho-beta-D-ribosyl)anthranilate ketol-isomerase | N-5-phosphoribosyl-anthranilate <-> 1-(2-carboxyphenylamino)-1-deoxyribulose 5-phosphate | cytosol | 5.3.1.24 | 1589_._15_._peg_._183 | -
1-(2-Carboxyphenylamino)-1-deoxy-D-ribulose-5-phosphate carboxy-lyase(cyclizing) | H+ + 1-(2-carboxyphenylamino)-1-deoxyribulose 5-phosphate -> H2O + CO2 + Indoleglycerol phosphate | cytosol | 4.1.1.48 | 1589_._15_._peg_._184 | -
(1S,2R)-1-C-(indol-3-yl)glycerol 3-phosphate D-glyceraldehyde-3-phosphate-lyase | Indoleglycerol phosphate <-> Glyceraldehyde3-phosphate + indol | cytosol | 4.1.2.8, 4.2.1.20 | 1589_._15_._peg_._181 and 1589_._15_._peg_._182 | -
L-serine hydro-lyase (adding indole; L-tryptophan-forming) | L-Serine + indol -> H2O + L-Tryptophan | cytosol | 4.2.1.122, 4.2.1.20 | 1589_._15_._peg_._181 and 1589_._15_._peg_._182 | -
chorismate pyruvate-lyase (amino-accepting; anthranilate-forming) | NH3 + Chorismate -> H2O + Pyruvate + H+ + Anthranilate | cytosol | 4.1.3.27 | 1589_._15_._peg_._187 | -
Prephenate:NAD+ oxidoreductase(decarboxylating) | NAD + Prephenate -> NADH + CO2 + p-hydroxyphenylpyruvate | cytosol | 1.3.1.12 | 1589_._15_._peg_._3226 | -
Prephenate:NADP+ oxidoreductase(decarboxylating) | NADP + Prephenate -> NADPH + CO2 + p-hydroxyphenylpyruvate | cytosol | 1.3.1.13 | 1589_._15_._peg_._3226 | -
Shikimate:NADP+ 3-oxidoreductase | NADP + Shikimate <-> NADPH + H+ + 3-Dehydroshikimate | cytosol | 1.1.1.25, 1.1.1.282 | 1589_._15_._peg_._724 or (1589_._15_._peg_._1896 or 1589_._15_._peg_._1897 or 1589_._15_._peg_._1900) | -
Phosphoenolpyruvate:D-erythrose-4-phosphate C-(1-carboxyvinyl)transferase (phosphate hydrolysing, 2-carboxy-2-oxoethyl-forming) | H2O + Phosphoenolpyruvate + D-Erythrose4-phosphate -> Phosphate + DAHP | cytosol | 2.5.1.54, 4.1.2.15 | 1589_._15_._peg_._723 | -
2-Dehydro-3-deoxy-D-arabino-heptonate 7-phosphate phosphate-lyase (cyclyzing) | DAHP -> Phosphate + 5-Dehydroquinate | cytosol | 4.2.3.4 | 1589_._15_._peg_._722 | -
3-Dehydroquinate hydro-lyase | 5-Dehydroquinate -> H2O + 3-Dehydroshikimate | cytosol | 4.2.1.10 | 1589_._15_._peg_._1901 | -

Genes: 1589_._15_._peg_._181, 1589_._15_._peg_._182, 1589_._15_._peg_._3227, 1589_._15_._peg_._3226, 1589_._15_._peg_._722, 1589_._15_._peg_._187, 1589_._15_._peg_._724, 1589_._15_._peg_._1896, 1589_._15_._peg_._1897, 1589_._15_._peg_._1900, 1589_._15_._peg_._3223, 1589_._15_._peg_._183, 1589_._15_._peg_._185, 1589_._15_._peg_._1901, 1589_._15_._peg_._723, 1589_._15_._peg_._184

Subsystem: Phenylalanine, tyrosine and tryptophan biosynthesis